One subsystem of AGORA2 Bacteroides ureolyticus DSM 20703, a genome-scale metabolic model of Bacteroides ureolyticus DSM 20703, version 2.01: 3 reactions and 5 genes.

1. Sulfate adenyltransferase, EC 2.7.7.4
   ATP + GTP + H2O + sulfate => 5-adenylyl sulfate(2-) + GDP + phosphate + Diphosphate  (cytosol)
   Genes: 1121102.3.peg.726
   MetaNetX MNXR69878

2. Thioredoxin reductase (EC 1.8.1.9)
   H+ + NADPH + Oxidized thioredoxin <=> NADP+ + Reduced thioredoxin  (cytosol)
   Genes: g.29563.CDS.705 or g.29563.CDS.485
   MetaNetX MNXR84310

3. Thiosulfate thiol sulfurtransferase
   2 Reduced glutathione + thiosulfate(2-) <=> Oxidized glutathione + Hydrogen sulfide + Sulfite  (cytosol)
   Genes: g.29563.CDS.1244 or g.29563.CDS.490
   MetaNetX MNXR84885

Genes: 1121102.3.peg.726, g.29563.CDS.705, g.29563.CDS.485, g.29563.CDS.1244, g.29563.CDS.490

Subsystem: Sulfur metabolism